Cardiolipin Biosynthesis CL(16:0/18:3(9Z,12Z,15Z)/18:3(9Z,12Z,15Z)/20:4(8Z,11Z,14Z,17Z)) (SMP0098599, PW099622)

Organism: Drosophila melanogaster
Category: Metabolic

Summary:
Cardiolipin (CL) is an important component of the inner mitochondrial membrane where it constitutes about 20% of the total lipid composition. It is essential for the optimal function of numerous enzymes that are involved in mitochondrial energy metabolism (Wikipedia). Cardiolipin biosynthesis occurs mainly in the mitochondria, but there also exists an alternative synthesis route for CDP-diacylglycerol that takes place in the endoplasmic reticulum. This second route may supplement this pathway. All membrane-localized enzymes are coloured dark green in the image. First, dihydroxyacetone phosphate (or glycerone phosphate) from glycolysis is used by the cytosolic enzyme glycerol-3-phosphate dehydrogenase [NAD(+)] to synthesize sn-glycerol 3-phosphate. Second, the mitochondrial outer membrane enzyme glycerol-3-phosphate acyltransferase esterifies an acyl-group to the sn-1 position of sn-glycerol 3-phosphate to form 1-acyl-sn-glycerol 3-phosphate (lysophosphatidic acid or LPA). Third, the enzyme 1-acyl-sn-glycerol-3-phosphate acyltransferase converts LPA into phosphatidic acid (PA or 1,2-diacyl-sn-glycerol 3-phosphate) by esterifying an acyl-group to the sn-2 position of the glycerol backbone. PA is then transferred to the inner mitochondrial membrane to continue cardiolipin synthesis. Fourth, magnesium-dependent phosphatidate cytidylyltransferase catalyzes the conversion of PA into CDP-diacylglycerol. Fifth, CDP-diacylglycerol--glycerol-3-phosphate 3-phosphatidyltransferase synthesizes phosphatidylglycerophosphate (PGP). Sixth, phosphatidylglycerophosphatase and protein-tyrosine phosphatase dephosphorylates PGP to form phosphatidylglycerol (PG). Last, cardiolipin synthase catalyzes the synthesis of cardiolipin by transferring a phosphatidyl group from a second CDP-diacylglycerol to PG. It requires a divalent metal cation cofactor.

Reactions:
1. NADH + Dihydroxyacetone phosphate + Hydrogen Ion => NAD + Glycerol 3-phosphate; catalyst: Glycerol-3-phosphate dehydrogenase [NAD(+)], cytoplasmic (Gpdh)
2. Palmityl-CoA + Glycerol 3-phosphate => Coenzyme A + LPA(16:0/0:0); catalyst: BcDNA.GH07066 (mino)
3. alpha-Linolenoyl-CoA + LPA(16:0/0:0) => Coenzyme A + PA(16:0/18:3(9Z,12Z,15Z)); catalyst: 1-acyl-sn-glycerol-3-phosphate acyltransferase (Agpat1)
4. Transport: PA(16:0/18:3(9Z,12Z,15Z)) [Mitochondrial Outer Membrane] => PA(16:0/18:3(9Z,12Z,15Z)) [Mitochondrial Inner Membrane]
5. PA(16:0/18:3(9Z,12Z,15Z)) + Cytidine triphosphate => CDP-DG(16:0/18:3(9Z,12Z,15Z)) + Pyrophosphate; catalyst: Phosphatidate cytidylyltransferase (CdsA-RA); EC 2.7.7.41
6. CDP-DG(16:0/18:3(9Z,12Z,15Z)) + Glycerol 3-phosphate => Cytidine monophosphate + PGP(16:0/18:3(9Z,12Z,15Z)); catalyst: CDP-diacylglycerol--glycerol-3-phosphate 3-phosphatidyltransferase (PL D); EC 2.7.8.5
7. Water + PGP(16:0/18:3(9Z,12Z,15Z)) => PG(16:0/18:3(9Z,12Z,15Z)) + Phosphate; catalyst: Phosphatidylglycerophosphatase and protein-tyrosine phosphatase 1 (PTPMT1)
8. CDP-DG(18:3(9Z,12Z,15Z)/20:4(8Z,11Z,14Z,17Z)) + PG(16:0/18:3(9Z,12Z,15Z)) => Cytidine monophosphate + CL(16:0/18:3(9Z,12Z,15Z)/18:3(9Z,12Z,15Z)/20:4(8Z,11Z,14Z,17Z)); catalyst: Probable cardiolipin synthase (CMP-forming) (CLS)

Linked pathways:
Glycolysis via Dihydroxyacetone phosphate

Proteins:
Phosphatidate cytidylyltransferase (CdsA-RA, B6IDT4); BcDNA.GH07066 (mino, Q9Y137); 1-acyl-sn-glycerol-3-phosphate acyltransferase (Agpat1, Q9VYJ4); Glycerol-3-phosphate dehydrogenase [NAD(+)], cytoplasmic (Gpdh, Q9VML0); CDP-diacylglycerol--glycerol-3-phosphate 3-phosphatidyltransferase (PL D, Q9VE36); Phosphatidylglycerophosphatase and protein-tyrosine phosphatase 1 (PTPMT1, Q9VCI6); Probable cardiolipin synthase (CMP-forming) (CLS, Q9VBN4)

Metabolites:
CDP-DG(16:0/18:3(9Z,12Z,15Z)); CDP-DG(18:3(9Z,12Z,15Z)/20:4(8Z,11Z,14Z,17Z)); CL(16:0/18:3(9Z,12Z,15Z)/18:3(9Z,12Z,15Z)/20:4(8Z,11Z,14Z,17Z)); Coenzyme A; Cytidine monophosphate; Cytidine triphosphate; Dihydroxyacetone phosphate; Glycerol 3-phosphate; Hydrogen Ion; LPA(16:0/0:0); NAD; NADH; PA(16:0/18:3(9Z,12Z,15Z)); PG(16:0/18:3(9Z,12Z,15Z)); PGP(16:0/18:3(9Z,12Z,15Z)); Palmityl-CoA; Phosphate; Pyrophosphate; Water; alpha-Linolenoyl-CoA